Reactions with no subsystem in Leptospira interrogans serogroup Icterohaemorrhagiae serovar Lai (strain 56601) (part 4 of 5)
Subsystem of Path2Models BMID000000141832, a genome-scale metabolic model of Leptospira interrogans serogroup Icterohaemorrhagiae serovar Lai (strain 56601). It holds 662 reactions and 433 genes.

407. MNXR36765_i, EC 2.1.1.131
   2 H(+) + precorrin-4(8-) + S-adenosyl-L-homocysteine <=> S-adenosyl-L-methionine + precorrin-3B  (intracellular)
   Genes: MetaCyc_GJBB_3586_MONOMER

408. S-adenosyl-L-methionine:tRNA 5-methylaminomethyl-2-thiouridine methyltransferase (MNXR59168_i), EC 2.1.1.61
   H(+) + S-adenosyl-L-homocysteine + tRNA containing 5-methylaminomethyl-2-thiouridylate <=> S-adenosyl-L-methionine + a tRNA containing 5-aminomethyl-2-thiouridine  (intracellular)
   Genes: MetaCyc_GJBB_2833_MONOMER

409. MNXR1632_i, EC 2.1.1.64
   H(+) + S-adenosyl-L-homocysteine + ubiquinol-8 <=> S-adenosyl-L-methionine + 3-demethylubiquinol-8  (intracellular)
   Genes: MetaCyc_GJBB_690_MONOMER or MetaCyc_GJBB_1080_MONOMER or MetaCyc_GJBB_2741_MONOMER

410. S-adenosyl-L-methionine:fluoride adenosyltransferase (MNXR8095_i), EC 2.5.1.63
   5'-deoxy-5'-fluoroadenosine + L-methionine zwitterion <=> S-adenosyl-L-methionine + fluoride  (intracellular)

411. MNXR49698_i, EC 2.1.1.-
   S-adenosyl-L-homocysteine + a methylated methyl acceptor <=> S-adenosyl-L-methionine + a demethylated methyl acceptor  (intracellular)

412. R03758 (MNXR731_i), EC 1.1.1.103
   2 H(+) + L-2-amino-3-oxobutanoate <=> ammonioacetone + CO(2)  (intracellular)

413. MNXR62641_i, EC 2.5.1.3
   2 H(+) + 2-Methyl-4-amino-5-hydroxymethylpyrimidine diphosphate + (R,Z)- 2-(2-carboxy-4-methylthiazol-5(2H)-ylidene)ethyl phosphate <=> diphosphate(3-) + CO(2) + thiamine(1+) monophosphate(2-)  (intracellular)
   Genes: MetaCyc_GJBB_1603_MONOMER

414. MNXR62640_i, EC 2.5.1.3
   2 H(+) + 2-Methyl-4-amino-5-hydroxymethylpyrimidine diphosphate + 2-(2-carboxy-4-methylthiazol-5-yl)ethyl phosphate <=> diphosphate(3-) + CO(2) + thiamine(1+) monophosphate(2-)  (intracellular)
   Genes: MetaCyc_GJBB_1603_MONOMER

415. MNXR3069_i, EC 1.1.1.42
   D-threo-isocitrate(3-) + NADP(+) <=> CO(2) + 2-oxoglutarate + NADPH  (intracellular)
   Genes: MetaCyc_GJBB_3217_MONOMER or MetaCyc_GJBB_3300_MONOMER

416. MNXR3068_i, EC 1.1.1.286, 1.1.1.41
   D-threo-isocitrate(3-) + NAD(+) <=> NADH(2-) + CO(2) + 2-oxoglutarate  (intracellular)
   Genes: MetaCyc_GJBB_3217_MONOMER or MetaCyc_GJBB_3300_MONOMER

417. MNXR20389_i, EC 1.4.4.2
   glycine + a [glycine-cleavage complex H protein] N6-lipoyl-L-lysine <=> a [glycine-cleavage complex H protein] N6-aminomethyldihydrolipoyl-L-lysine + CO(2)  (intracellular)
   Genes: MetaCyc_GJBB_301_MONOMER

418. MNXR61943_i, EC 2.3.1.85
   H(+) + acetyl-CoA(4-) + NADPH + malonyl-CoA <=> CoA + CO(2) + oleate + NADP(+)  (intracellular)
   Genes: MetaCyc_GJBB_3292_MONOMER

419. MNXR62608_i, EC 4.1.1.32
   CO(2) + phosphoenolpyruvate + IDP <=> ITP(3-) + oxaloacetate  (intracellular)
   Genes: MetaCyc_GJBB_212_MONOMER

420. MNXR52452_i, EC 1.1.5.4
   a menaquinol + oxaloacetate <=> a menaquinone + (S)-malate  (intracellular)

421. MNXR52112_i, EC 1.3.5.4
   succinate(2-) + a menaquinone <=> a menaquinol + fumarate(2-)  (intracellular)
   Genes: MetaCyc_GJBB_1519_MONOMER

422. MNXR63934_i, EC 1.3.5.3
   protoporphyrinogen(2-) + 3 a menaquinone <=> 3 a menaquinol + Protoporphyrin  (intracellular)

423. MNXR55084_i, EC 1.4.3.-, 1.4.3.16
   H(+) + succinate(2-) + Iminoaspartate <=> L-aspartate(1-) + fumarate(2-)  (intracellular)
   Genes: MetaCyc_GJBB_1207_MONOMER

424. MNXR20784_i, EC 6.3.4.5
   H(+) + canavaninosuccinate + diphosphate(3-) + AMP <=> O-ureidohomoserine + ATP + L-aspartate(1-)  (intracellular)
   Genes: MetaCyc_GJBB_3296_MONOMER

425. MNXR23556_i, EC 2.1.3.-
   carbamoyl phosphate(2-) + L-canaline <=> O-ureidohomoserine + phosphate  (intracellular)
   Genes: MetaCyc_GJBB_2301_MONOMER

426. MNXR22505_i, EC 4.3.2.1
   L-canavanine + fumarate(2-) <=> canavaninosuccinate  (intracellular)
   Genes: MetaCyc_GJBB_1674_MONOMER

427. MNXR37177_i, EC 1.1.5.4
   a quinone + (S)-malate <=> a quinol + oxaloacetate  (intracellular)
   Genes: MetaCyc_GJBB_1733_MONOMER

428. MNXR20228_i, EC 4.1.3.34
   oxaloacetate + a [citrate-lyase] (acetyl form) <=> a [citrate-lyase] (citryl form)  (intracellular)
   Genes: MetaCyc_GJBB_2302_MONOMER

429. MNXR20229_i, EC 2.8.3.10
   citrate + a [citrate-lyase] (acetyl form) <=> a [citrate-lyase] (citryl form) + acetate  (intracellular)
   Genes: MetaCyc_GJBB_2302_MONOMER

430. O-acetyl-L-homoserine:methanethiol 3-amino-3-carboxypropyltransferase (MNXR585_i), EC 2.5.1.49, 4.2.99.10
   H(+) + acetate + L-methionine zwitterion <=> methanethiol + O-acetyl-L-homoserine zwitterion  (intracellular)
   Genes: MetaCyc_GJBB_1663_MONOMER

431. RXN-14007
   1-methylthio-xylulose 5-phosphate: C6H11O7PS + 2 H(+) <=> 1-deoxy-D-xylulose 5-phosphate(2-) + methanethiol  (intracellular)

432. MNXR61935_i, EC 3.1.1.6
   H2O + 13-sophorosyloxydocosanoate 6',6''-diacetate <=> H(+) + acetate + 13-[O(2')-β-D-glucopyranosyl-β-D-glucopyranosyloxy]docosanoate O(6'')-acetate  (intracellular)
   Genes: MetaCyc_GJBB_1495_MONOMER

433. MNXR61934_i, EC 3.1.1.6
   H2O + 13-[O(2')-β-D-glucopyranosyl-β-D-glucopyranosyloxy]docosanoate O(6'')-acetate <=> H(+) + acetate + 13-[O(2')-β-D-glucopyranosyl-β-D-glucopyranosyloxy]docosanoate  (intracellular)
   Genes: MetaCyc_GJBB_1495_MONOMER

434. RXN-13889
   a sophorosyloxyfatty acid 6',6''-diacetate: + H2O <=> a sophorosyloxyfatty acid O(6'')-acetate: + acetate + H(+)  (intracellular)
   Genes: MetaCyc_GJBB_1495_MONOMER

435. RXN-13890
   a sophorosyloxyfatty acid O(6'')-acetate: + H2O <=> a sophorosyloxyfatty acid: + acetate + H(+)  (intracellular)
   Genes: MetaCyc_GJBB_1495_MONOMER

436. Acetic-ester acetylhydrolase (MNXR59172_i), EC 3.1.1.6
   H2O + acetyl ester <=> H(+) + acetate + a primary alcohol  (intracellular)
   Genes: MetaCyc_GJBB_1495_MONOMER

437. MNXR63926_i, EC 1.11.1.15
   thioredoxin + alkyl hydroperoxide <=> thioredoxin disulfide + H2O + a primary alcohol  (intracellular)
   Genes: MetaCyc_GJBB_703_MONOMER or MetaCyc_GJBB_2278_MONOMER or MetaCyc_GJBB_2746_MONOMER

438. MNXR61450_i, EC 1.11.1.15
   [protein]-disulfide + H2O + a primary alcohol <=> alkyl hydroperoxide + 2 peptidyl-cysteine  (intracellular)
   Genes: MetaCyc_GJBB_2278_MONOMER or MetaCyc_GJBB_2746_MONOMER

439. MNXR61487_i, EC 2.1.1.63
   a DNA containing 6-O-methylguanine + peptidyl-cysteine <=> DNA (without 6-O-methylguanine) + a protein-S-methyl-L-cysteine  (intracellular)
   Genes: MetaCyc_GJBB_3368_MONOMER

440. MNXR61474_i, EC 1.8.4.12
   thioredoxin + a protein-L-methionine-(R)-S-oxide <=> thioredoxin disulfide + H2O + L-methionine zwitterion  (intracellular)
   Genes: MetaCyc_GJBB_491_MONOMER or MetaCyc_GJBB_672_MONOMER or MetaCyc_GJBB_2926_MONOMER

441. MNXR61744_i, EC 3.4.11.18
   H2O + a protein with N-terminal methionine <=> L-methionine zwitterion + a peptide  (intracellular)
   Genes: MetaCyc_GJBB_2009_MONOMER

442. MNXR61742_i, EC 3.4.11.15, 3.4.11.20, 3.4.11.21, 3.4.11.3, 3.4.11.6, 3.4.18.1, 3.4.21.-, 3.4.21.1, 3.4.21.10, 3.4.21.100, 3.4.21.102, 3.4.21.103, 3.4.21.106, 3.4.21.107, 3.4.21.108, 3.4.21.109, 3.4.21.112, 3.4.21.117, 3.4.21.118, 3.4.21.12, 3.4.21.19, 3.4.21.2, 3.4.21.20, 3.4.21.25, 3.4.21.26, 3.4.21.3, 3.4.21.34, 3.4.21.35, 3.4.21.36, 3.4.21.37, 3.4.21.39, 3.4.21.4, 3.4.21.48, 3.4.21.49, 3.4.21.50, 3.4.21.53, 3.4.21.57, 3.4.21.59, 3.4.21.61, 3.4.21.62, 3.4.21.63, 3.4.21.64, 3.4.21.65, 3.4.21.66, 3.4.21.67, 3.4.21.70, 3.4.21.71, 3.4.21.76, 3.4.21.78, 3.4.21.79, 3.4.21.80, 3.4.21.81, 3.4.21.82, 3.4.21.90, 3.4.21.91, 3.4.21.92, 3.4.21.93, 3.4.21.94, 3.4.21.96, 3.4.21.97, 3.4.21.99, 3.4.22.1, 3.4.22.10, 3.4.22.15, 3.4.22.16, 3.4.22.2, 3.4.22.25, 3.4.22.27, 3.4.22.3, 3.4.22.30, 3.4.22.31, 3.4.22.32, 3.4.22.33, 3.4.22.34, 3.4.22.35, 3.4.22.37, 3.4.22.38, 3.4.22.39, 3.4.22.41, 3.4.22.42, 3.4.22.43, 3.4.22.44, 3.4.22.46, 3.4.22.47, 3.4.22.48, 3.4.22.50, 3.4.22.51, 3.4.22.52, 3.4.22.6, 3.4.22.67, 3.4.22.7, 3.4.22.8, 3.4.23.1, 3.4.23.12, 3.4.23.16, 3.4.23.18, 3.4.23.19, 3.4.23.2, 3.4.23.20, 3.4.23.21, 3.4.23.22, 3.4.23.23, 3.4.23.24, 3.4.23.25, 3.4.23.26, 3.4.23.28, 3.4.23.29, 3.4.23.3, 3.4.23.30, 3.4.23.31, 3.4.23.32, 3.4.23.34, 3.4.23.40, 3.4.23.41, 3.4.23.42, 3.4.23.44, 3.4.23.47, 3.4.23.49, 3.4.23.5, 3.4.24.1, 3.4.24.11, 3.4.24.12, 3.4.24.15, 3.4.24.17, 3.4.24.18, 3.4.24.20, 3.4.24.21, 3.4.24.22, 3.4.24.23, 3.4.24.24, 3.4.24.25, 3.4.24.26, 3.4.24.27, 3.4.24.28, 3.4.24.29, 3.4.24.30, 3.4.24.31, 3.4.24.33, 3.4.24.34, 3.4.24.35, 3.4.24.36, 3.4.24.37, 3.4.24.38, 3.4.24.39, 3.4.24.40, 3.4.24.41, 3.4.24.42, 3.4.24.43, 3.4.24.44, 3.4.24.45, 3.4.24.46, 3.4.24.47, 3.4.24.48, 3.4.24.49, 3.4.24.50, 3.4.24.51, 3.4.24.52, 3.4.24.53, 3.4.24.54, 3.4.24.6, 3.4.24.60, 3.4.24.61, 3.4.24.62, 3.4.24.63, 3.4.24.65, 3.4.24.66, 3.4.24.67, 3.4.24.69, 3.4.24.72, 3.4.24.73, 3.4.24.74, 3.4.24.78, 3.4.24.81, 3.4.24.83, 3.4.24.85, 3.4.25.1, 5.3.4.1
   protein polypeptide chain <=> a peptide  (intracellular)
   Genes: MetaCyc_GJBB_3602_MONOMER or MetaCyc_GJBB_3603_MONOMER or MetaCyc_GJBB_3617_MONOMER or MetaCyc_GJBB_657_MONOMER or MetaCyc_GJBB_1722_MONOMER or MetaCyc_GJBB_1797_MONOMER or MetaCyc_GJBB_2383_MONOMER or MetaCyc_GJBB_3070_MONOMER or MetaCyc_GJBB_2762_MONOMER or MetaCyc_GJBB_3294_MONOMER or MetaCyc_GJBB_3295_MONOMER

443. MNXR61741_i, EC 3.4.11.-, 3.4.11.13, 3.4.11.22, 3.4.11.23
   H2O + protein polypeptide chain <=> an L-amino acid + a peptide  (intracellular)
   Genes: MetaCyc_GJBB_870_MONOMER or MetaCyc_GJBB_2191_MONOMER or MetaCyc_GJBB_2391_MONOMER or MetaCyc_GJBB_2456_MONOMER

444. MNXR61958_i, EC 2.3.2.2
   5-L-glutamyl amino acid + a peptide <=> a (5-L-glutamyl)-L-peptide + an L-amino acid  (intracellular)
   Genes: MetaCyc_GJBB_1703_MONOMER

445. MNXR61739_i, EC 3.4.11.1, 3.4.11.14, 3.4.11.16, 3.4.11.9, 3.4.16.5, 3.4.17.1, 3.4.17.18, 3.4.17.19
   H2O + a peptide <=> an L-amino acid + a peptide  (intracellular)
   Genes: MetaCyc_GJBB_870_MONOMER or MetaCyc_GJBB_2191_MONOMER or MetaCyc_GJBB_2391_MONOMER or MetaCyc_GJBB_2456_MONOMER or MetaCyc_GJBB_2745_MONOMER

446. MNXR61786_i, EC 3.4.21.89
   H2O + a peptide with a leader sequence <=> a leader sequence + a peptide  (intracellular)
   Genes: MetaCyc_GJBB_1381_MONOMER or MetaCyc_GJBB_2265_MONOMER or MetaCyc_GJBB_2987_MONOMER

447. MNXR61805_i, EC 3.4.24.3, 3.4.24.7
   a peptide <=> a collagen  (intracellular)
   Genes: MetaCyc_GJBB_709_MONOMER

448. MNXR61806_i, EC 3.4.24.32, 3.5.1.28
   H2O + peptidoglycan <=> N-acetylmuramate + a peptide  (intracellular)
   Genes: MetaCyc_GJBB_388_MONOMER or MetaCyc_GJBB_2739_MONOMER

449. MNXR61783_i, EC 3.4.21.83, 3.4.24.16, 3.4.24.70
   oligopeptide <=> a peptide  (intracellular)
   Genes: MetaCyc_GJBB_2143_MONOMER

450. phenyl acetate acetylhydrolase (MNXR35585_i), EC 3.1.1.2
   H2O + phenyl acetate <=> H(+) + acetate + phenol  (intracellular)
   Genes: MetaCyc_GJBB_337_MONOMER

451. aryl-sulfate sulfohydrolase (MNXR59230_i), EC 3.1.6.1
   H(+) + phenol + sulfate <=> aryl sulfate + H2O  (intracellular)
   Genes: MetaCyc_GJBB_584_MONOMER or MetaCyc_GJBB_1027_MONOMER or MetaCyc_GJBB_2870_MONOMER

452. R03979 (MNXR15511_i), EC 3.1.8.1
   H2O + aryl dialkyl phosphate <=> phenol + dialkyl phosphate  (intracellular)
   Genes: MetaCyc_GJBB_337_MONOMER

453. MNXR61944_i, EC 2.3.1.86
   H(+) + NADH(2-) + acetyl-CoA(4-) + NADPH + malonyl-CoA <=> CoA + CO(2) + acyl-CoA + NADP(+) + NAD(+)  (intracellular)
   Genes: MetaCyc_GJBB_3292_MONOMER

454. MNXR22988_i, EC 6.2.1.3
   diphosphate(3-) + AMP + acyl-CoA <=> CoA + ATP + oleate  (intracellular)
   Genes: MetaCyc_GJBB_95_MONOMER or MetaCyc_GJBB_1768_MONOMER or MetaCyc_GJBB_1879_MONOMER or MetaCyc_GJBB_3533_MONOMER

455. MNXR2010_i, EC 6.2.1.3
   diphosphate(3-) + AMP + oleoyl-CoA(4-) <=> CoA + ATP + oleate  (intracellular)
   Genes: MetaCyc_GJBB_95_MONOMER or MetaCyc_GJBB_1768_MONOMER or MetaCyc_GJBB_1879_MONOMER or MetaCyc_GJBB_3533_MONOMER

456. MNXR63219_i
   H(+) + a 2(R)-hydroperoxy fatty acid <=> CO(2) + H2O + fatty aldehyde  (intracellular)

457. MNXR64148_i, EC 1.2.1.-
   H2O + fatty aldehyde + NAD(+) <=> 2 H(+) + NADH(2-) + a straight chain 2,3,4-saturated fatty acid  (intracellular)

458. MNXR64149_i, EC 6.2.1.-
   diphosphate(3-) + AMP + a straight chain 2,3,4-saturated fatty acyl CoA <=> CoA + ATP + a straight chain 2,3,4-saturated fatty acid  (intracellular)
   Genes: MetaCyc_GJBB_95_MONOMER or MetaCyc_GJBB_1768_MONOMER or MetaCyc_GJBB_1879_MONOMER

459. MNXR22918_i, EC 1.8.1.4
   H(+) + NADH(2-) + an [apo BCAA dehydrogenase E2 protein] N6-lipoyl-L-lysine <=> an [apo BCAA dehydrogenase E2 protein] N6-dihydrolipoyl-L-lysine + NAD(+)  (intracellular)

460. Dihydrolipoamide:NAD+ oxidoreductase (MNXR55548_i), EC 1.8.1.4
   H(+) + NADH(2-) + lipoamide <=> (R)-dihydrolipoamide + NAD(+)  (intracellular)
   Genes: MetaCyc_GJBB_987_MONOMER or MetaCyc_GJBB_1712_MONOMER or MetaCyc_GJBB_2337_MONOMER

461. MNXR5767_i, EC 1.1.1.-, 1.1.1.41
   H(+) + NADH(2-) + oxalatosuccinate(3-) <=> D-threo-isocitrate(3-) + NAD(+)  (intracellular)
   Genes: MetaCyc_GJBB_3217_MONOMER or MetaCyc_GJBB_3300_MONOMER

462. MNXR444_i, EC 4.2.1.3
   H2O + cis-aconitate(3-) <=> D-threo-isocitrate(3-)  (intracellular)
   Genes: MetaCyc_GJBB_3718_MONOMER

463. RXN-14047
   citrate <=> D-threo-isocitrate(3-)  (intracellular)
   Genes: MetaCyc_GJBB_3718_MONOMER

464. MNXR5632_i, EC 1.1.1.-, 1.1.1.42
   H(+) + oxalatosuccinate(3-) + NADPH <=> D-threo-isocitrate(3-) + NADP(+)  (intracellular)
   Genes: MetaCyc_GJBB_3217_MONOMER or MetaCyc_GJBB_3300_MONOMER

465. RXN-14023
   glycolaldehyde + H(+) + NADPH <=> ethylene glycol + NADP(+)  (intracellular)
   Genes: MetaCyc_GJBB_708_MONOMER

466. (6E)-8-oxogeraniol:NADP+ oxidoreductase (MNXR19113_i), EC 1.1.1.-, 1.1.1.324
   H(+) + (6E)-8-oxogeranial + NADPH <=> (6E)-8-oxogeraniol + NADP(+)  (intracellular)

467. MNXR62516_i, EC 1.2.1.-
   H(+) + H(+) + apo-4'-lycopenoate + NADPH <=> apo-4'-lycopenal + H2O + NADP(+)  (intracellular)
   Genes: MetaCyc_GJBB_708_MONOMER

468. (6E)-8-hydroxygeranial:NADP+ oxidoreductase (MNXR19111_i), EC 1.1.1.-, 1.1.1.324
   H(+) + (6E)-8-oxogeranial + NADPH <=> (6E)-8-hydroxygeranial + NADP(+)  (intracellular)

469. MNXR37828_i, EC 1.14.13.-
   3 H(+) + NADP(+) + divinyl protochlorophyllide a <=> NADPH + 131-oxo-magnesium-protoporphyrin IX 13-monomethyl ester  (intracellular)

470. MNXR37827_i, EC 1.14.13.-
   3 H(+) + NADP(+) + 131-oxo-magnesium-protoporphyrin IX 13-monomethyl ester <=> NADPH + 131-hydroxy-magnesium-protoporphyrin IX 13-monomethyl ester  (intracellular)

471. MNXR52397_i, EC 1.14.13.-
   H2O + NADPH + magnesium-protoporphyrin IX 13-monomethyl ester <=> 3 H(+) + NADP(+) + 131-hydroxy-magnesium-protoporphyrin IX 13-monomethyl ester  (intracellular)

472. MNXR23866_i, EC 1.3.1.39
   H(+) + NADPH + a trans hex-2-enoyl-[acp] <=> NADP(+) + a hexanoyl-[acp]  (intracellular)
   Genes: MetaCyc_GJBB_3292_MONOMER

473. MNXR63793_i, EC 2.3.1.41
   H(+) + a hexanoyl-[acp] + malonyl-CoA <=> CoA + CO(2) + a 3-oxo-octanoyl-[acp]  (intracellular)
   Genes: MetaCyc_GJBB_1137_MONOMER or MetaCyc_GJBB_3292_MONOMER

474. MNXR22886_i, EC 4.1.1.72
   H(+) + 3-methyl-2-oxobutanoate <=> CO(2) + isobutyraldehyde  (intracellular)
   Genes: MetaCyc_GJBB_2097_MONOMER

475. MNXR23883_i, EC 1.3.1.39
   H(+) + NADPH + a trans hexadecenoyl-[acp] <=> a palmitoyl-[acp] + NADP(+)  (intracellular)

476. MNXR3146_i, EC 1.1.1.86
   H(+) + (S)-2-hydroxy-2-ethyl-3-oxobutanoate + NADPH <=> (2R,3R)-2,3-dihydroxy-3-methylpentanoate + NADP(+)  (intracellular)
   Genes: MetaCyc_GJBB_3360_MONOMER

477. MNXR23862_i, EC 1.3.1.39
   H(+) + NADPH + a crotonyl-[acp] <=> NADP(+) + a butyryl-[acp]  (intracellular)
   Genes: MetaCyc_GJBB_3292_MONOMER

478. RXN-14014
   (4S)-4-hydroxy-2,3,4,5-tetrahydro-(2S)-dipicolinate + NADPH + H(+) <=> (S)-2,3,4,5-tetrahydrodipicolinate(2-) + NADP(+) + H2O  (intracellular)
   Genes: MetaCyc_GJBB_2640_MONOMER

479. MNXR23872_i, EC 1.3.1.39
   H(+) + NADPH + a trans-Δ2-decenoyl-[acp] <=> NADP(+) + a decanoyl-[acp]  (intracellular)
   Genes: MetaCyc_GJBB_3292_MONOMER

480. fluoroacetaldehyde:NAD+ oxidoreductase (MNXR8037_i), EC 1.2.1.69
   H2O + fluoroacetaldehyde + NAD(+) <=> 2 H(+) + NADH(2-) + fluoroacetate  (intracellular)

481. acetyl-CoA:acetoin O-acetyltransferase (MNXR9077_i), EC 2.3.1.190
   H(+) + NADH(2-) + acetyl-CoA(4-) + acetaldehyde <=> CoA + acetoin + NAD(+)  (intracellular)

482. MNXR62675_i, EC 1.2.1.-
   H(+) + NADH(2-) + propanoyl-CoA <=> CoA + NAD(+) + propanal  (intracellular)

483. L-Histidinol:NAD+ oxidoreductase (MNXR2968_i), EC 1.1.1.23
   3 H(+) + 2 NADH(2-) + L-histidine zwitterion <=> L-histidinol(1+) + H2O + 2 NAD(+)  (intracellular)
   Genes: MetaCyc_GJBB_2055_MONOMER

484. RXN66-479
   phytenal: C20H38O + NAD(+) + H2O <=> phytenate: C20H37O2 + NADH(2-) + 2 H(+)  (intracellular)

485. MNXR22348_i
   NADH(2-) + H2O <=> (6S)-6beta-hydroxy-1,4,5,6-tetrahydronicotinamide adenine dinucleotide  (intracellular)

486. MNXR22349_i
   NADH(2-) + H2O <=> (6R)-6beta-hydroxy-1,4,5,6-tetrahydronicotinamide adenine dinucleotide  (intracellular)

487. MNXR22320_i, EC 1.1.1.35
   H(+) + NADH(2-) + 3,24-dioxocholest-4-en-26-oyl-CoA <=> NAD(+) + 24-hydroxy-3-oxocholest-4-en-26-oyl-CoA  (intracellular)
   Genes: MetaCyc_GJBB_3272_MONOMER

488. MNXR22319_i, EC 4.2.1.-
   H2O + 3-oxocholest-4,24-dien-26-oyl-CoA <=> 24-hydroxy-3-oxocholest-4-en-26-oyl-CoA  (intracellular)

489. RXN66-480
   phytenate: C20H37O2 + ATP + CoA <=> phytenoyl-CoA: C41H68N7O17P3S + AMP + diphosphate(3-)  (intracellular)
   Genes: MetaCyc_GJBB_95_MONOMER or MetaCyc_GJBB_1768_MONOMER or MetaCyc_GJBB_1879_MONOMER or MetaCyc_GJBB_3533_MONOMER

490. MNXR14612_i, EC 2.7.7.48, 2.7.7.6
   diphosphate(3-) + RNA <=> RNA + ribonucleoside triphosphate  (intracellular)
   Genes: MetaCyc_GJBB_624_MONOMER or MetaCyc_GJBB_2725_MONOMER or MetaCyc_GJBB_2726_MONOMER

491. MNXR17217_i, EC 2.7.7.56, 2.7.7.8
   RNA + ribonucleoside diphosphate <=> RNA + phosphate  (intracellular)
   Genes: MetaCyc_GJBB_1584_MONOMER or MetaCyc_GJBB_2425_MONOMER or MetaCyc_GJBB_767_MONOMER

492. ATP:nucleoside-diphosphate phosphotransferase (MNXR8314_i), EC 2.7.4.6
   H(+) + ATP + ribonucleoside diphosphate <=> ribonucleoside triphosphate + ADP  (intracellular)
   Genes: MetaCyc_GJBB_3298_MONOMER

493. MNXR62726_i, EC 6.2.1.3
   diphosphate(3-) + AMP + eicosapentaenoyl-CoA <=> CoA + all-cis-5,8,11,14,17-icosapentaenoate + ATP  (intracellular)
   Genes: MetaCyc_GJBB_95_MONOMER or MetaCyc_GJBB_1768_MONOMER or MetaCyc_GJBB_1879_MONOMER or MetaCyc_GJBB_3533_MONOMER

494. MNXR1994_i, EC 6.2.1.3
   caprate + CoA + ATP <=> diphosphate(3-) + AMP + decanoyl-CoA  (intracellular)
   Genes: MetaCyc_GJBB_95_MONOMER or MetaCyc_GJBB_1768_MONOMER or MetaCyc_GJBB_1879_MONOMER

495. MNXR2041_i, EC 6.2.1.2, 6.2.1.3
   diphosphate(3-) + AMP + octanoyl-CoA(4-) <=> CoA + ATP + octanoate  (intracellular)
   Genes: MetaCyc_GJBB_95_MONOMER or MetaCyc_GJBB_1768_MONOMER or MetaCyc_GJBB_1879_MONOMER

496. MNXR20176_i, EC 6.3.4.15
   a biotinylated [BCCP monomer] + diphosphate(3-) + AMP <=> a [biotin-carboxyl-carrier protein monomer] + ATP + biotin  (intracellular)
   Genes: MetaCyc_GJBB_678_MONOMER or MetaCyc_GJBB_1393_MONOMER

497. RXN66-484
   pristanate + CoA + ATP <=> pristanoyl-CoA + diphosphate(3-) + AMP  (intracellular)
   Genes: MetaCyc_GJBB_95_MONOMER or MetaCyc_GJBB_1768_MONOMER or MetaCyc_GJBB_1879_MONOMER

498. RXN66-483
   a 2-methyl branched 2,3,4-saturated fatty acid: + CoA + ATP <=> a 2-methyl branched 2,3,4-saturated fatty acyl-CoA: + diphosphate(3-) + AMP  (intracellular)
   Genes: MetaCyc_GJBB_95_MONOMER or MetaCyc_GJBB_1768_MONOMER or MetaCyc_GJBB_1879_MONOMER or MetaCyc_GJBB_3533_MONOMER

499. MNXR55353_i, EC 6.2.1.3
   diphosphate(3-) + (Z)-15-tetracosenoyl-CoA + AMP <=> CoA + ATP + nervonate  (intracellular)
   Genes: MetaCyc_GJBB_95_MONOMER or MetaCyc_GJBB_1768_MONOMER or MetaCyc_GJBB_1879_MONOMER or MetaCyc_GJBB_3533_MONOMER

500. MNXR64146_i, EC 6.2.1.-
   diphosphate(3-) + AMP + a (R)-2-hydroxy straight chain 2,3,4-saturated fatty acyl CoA <=> CoA + ATP + a (R)-2-hydroxy straight chain 2,3,4-saturated fatty acid  (intracellular)

501. MNXR2015_i, EC 6.2.1.3
   diphosphate(3-) + AMP + linoleoyl-CoA(4-) <=> CoA + linoleate + ATP  (intracellular)
   Genes: MetaCyc_GJBB_95_MONOMER or MetaCyc_GJBB_1768_MONOMER or MetaCyc_GJBB_1879_MONOMER or MetaCyc_GJBB_3533_MONOMER

502. MNXR64141_i, EC 6.2.1.-
   diphosphate(3-) + AMP + a 3-methyl-branched 2,3,4-saturated fatty acyl-CoA <=> CoA + ATP + a 3-methyl-branched 2,3,4-saturated fatty acid  (intracellular)
   Genes: MetaCyc_GJBB_95_MONOMER or MetaCyc_GJBB_1768_MONOMER or MetaCyc_GJBB_1879_MONOMER or MetaCyc_GJBB_3533_MONOMER

503. MNXR22341_i, EC 6.2.1.3
   diphosphate(3-) + AMP + 3-[(3aS,4S,7aS)-7a-methyl-1,5-dioxo-octahydro-1H-inden-4-yl]propanoyl-CoA <=> CoA + ATP + 9,17-dioxo-1,2,3,4,10,19-hexanorandrostan-5-oate  (intracellular)
   Genes: MetaCyc_GJBB_95_MONOMER or MetaCyc_GJBB_1768_MONOMER or MetaCyc_GJBB_1879_MONOMER or MetaCyc_GJBB_3533_MONOMER

504. MNXR55347_i, EC 6.2.1.3
   diphosphate(3-) + AMP + α-linolenoyl-CoA <=> CoA + ATP + alpha-linolenate  (intracellular)
   Genes: MetaCyc_GJBB_95_MONOMER or MetaCyc_GJBB_1768_MONOMER or MetaCyc_GJBB_1879_MONOMER or MetaCyc_GJBB_3533_MONOMER

505. CTP:N-acylneuraminate cytidylyltransferase (MNXR57146_i), EC 2.7.7.43
   diphosphate(3-) + CMP-N-acyl-beta-neuraminate <=> N-acylneuraminate + CTP(3-)  (intracellular)
   Genes: MetaCyc_GJBB_1285_MONOMER or MetaCyc_GJBB_1295_MONOMER

506. MNXR20687_i
   acetoacetate + L-3-aminobutanoyl-CoA(3-) <=> acetyl-CoA(4-) + (5S)-5-amino-3-oxohexanoic acid zwitterion  (intracellular)

507. MNXR62028_i, EC 2.3.1.9
   CoA + 2-methylacetoacetyl-CoA(4-) <=> acetyl-CoA(4-) + propanoyl-CoA  (intracellular)
   Genes: MetaCyc_GJBB_386_MONOMER or MetaCyc_GJBB_676_MONOMER or MetaCyc_GJBB_2193_MONOMER or MetaCyc_GJBB_2516_MONOMER or MetaCyc_GJBB_3254_MONOMER or MetaCyc_GJBB_3273_MONOMER

508. MNXR62672_i, EC 2.3.1.176
   CoA + 3,24-dioxocholest-4-en-26-oyl-CoA <=> 3-oxochol-4-en-24-oyl-CoA + propanoyl-CoA  (intracellular)
   Genes: MetaCyc_GJBB_2516_MONOMER

509. MNXR62625_i, EC 2.3.1.9
   CoA + β-ketovaleryl-CoA <=> acetyl-CoA(4-) + propanoyl-CoA  (intracellular)
   Genes: MetaCyc_GJBB_386_MONOMER or MetaCyc_GJBB_676_MONOMER or MetaCyc_GJBB_2193_MONOMER or MetaCyc_GJBB_2516_MONOMER or MetaCyc_GJBB_3254_MONOMER or MetaCyc_GJBB_3273_MONOMER

510. MNXR61613_i, EC 2.7.3.9
   pyruvate + 3'-phospho-L-histidine <=> a [protein]-L-histidine + phosphoenolpyruvate  (intracellular)
   Genes: MetaCyc_GJBB_1877_MONOMER

511. MNXR19579_i, EC 2.7.13.3
   H(+) + a protein N-phospho-L-histidine + ADP <=> ATP + a [protein]-L-histidine  (intracellular)
   Genes: MetaCyc_GJBB_324_MONOMER

512. MNXR49244_i, EC 1.1.5.-
   pyruvate + an electron-transfer-related quinol <=> an electron-transfer-related quinone + (R)-lactate  (intracellular)

513. MNXR49865_i, EC 1.1.5.3
   glycerone phosphate + an electron-transfer-related quinol <=> an electron-transfer-related quinone + sn-glycerol 3-phosphate(2-)  (intracellular)
   Genes: MetaCyc_GJBB_899_MONOMER or MetaCyc_GJBB_1816_MONOMER or MetaCyc_GJBB_1837_MONOMER or MetaCyc_GJBB_3379_MONOMER

514. RXN-13805
   hexadecanedioyl-CoA: C37H60N7O19P3S + sn-glycerol 3-phosphate(2-) <=> CoA + 1-C16:0-DCA-2-LPA: C19H35O9P  (intracellular)
   Genes: MetaCyc_GJBB_1022_MONOMER

515. MNXR63856_i
   sn-glycerol 1-phosphate(2-) + a diacylglycerol prolipoprotein <=> a prolipoprotein + sn-glycerol 3-phosphate(2-)  (intracellular)
   Genes: MetaCyc_GJBB_2427_MONOMER

516. MNXR55516_i, EC 1.1.5.3, 1.1.99.5
   Ubiquinone-8 + sn-glycerol 3-phosphate(2-) <=> ubiquinol-8 + glycerone phosphate  (intracellular)
   Genes: MetaCyc_GJBB_899_MONOMER or MetaCyc_GJBB_1816_MONOMER or MetaCyc_GJBB_1837_MONOMER or MetaCyc_GJBB_3379_MONOMER

517. MNXR21689_i
   fluoroacetaldehyde + glycerone phosphate <=> 5-fluoro-5-deoxy-d-ribulose-1-phosphate  (intracellular)

518. MNXR21688_i, EC 5.3.1.-
   5-fluoro-5-deoxy-D-ribose-1-phosphate <=> 5-fluoro-5-deoxy-d-ribulose-1-phosphate  (intracellular)
   Genes: MetaCyc_GJBB_2322_MONOMER

519. MNXR22800_i
   2 a biotinylated [BCCP monomer] <=> a biotinylated [BCCP dimer]  (intracellular)

520. MNXR64187_i, EC 6.2.1.5
   ADP + phosphate + succinyl-CoA <=> CoA + succinate(2-) + ATP  (intracellular)
   Genes: MetaCyc_GJBB_888_MONOMER or MetaCyc_GJBB_889_MONOMER

521. MNXR64188_i, EC 6.2.1.4
   H(+) + CoA + succinate(2-) + GTP <=> GDP(2-) + phosphate + succinyl-CoA  (intracellular)
   Genes: MetaCyc_GJBB_888_MONOMER or MetaCyc_GJBB_889_MONOMER

522. MNXR62033_i, EC 5.4.99.2
   (R)-methylmalonyl-CoA <=> succinyl-CoA  (intracellular)
   Genes: MetaCyc_GJBB_2390_MONOMER or MetaCyc_GJBB_3516_MONOMER or MetaCyc_GJBB_3673_MONOMER or MetaCyc_GJBB_3674_MONOMER

523. RXN-14063
   adenosylcobinamide + GTP <=> adenosylcobinamide phosphate(1-) + GDP(2-) + H(+)  (intracellular)
   Genes: MetaCyc_GJBB_3581_MONOMER

524. MNXR63988_i, EC 1.17.4.-
   H2O + dGDP + an oxidized NrdH glutaredoxin-like protein <=> GDP(2-) + a reduced NrdH glutaredoxin-like protein  (intracellular)

525. MNXR62119_i, EC 1.17.4.-
   CDP + an oxidized NrdH glutaredoxin-like protein <=> H2O + dCDP + a reduced NrdH glutaredoxin-like protein  (intracellular)

526. MNXR63986_i, EC 1.17.4.-
   UDP + a reduced NrdH glutaredoxin-like protein <=> H2O + dUDP + an oxidized NrdH glutaredoxin-like protein  (intracellular)

527. MNXR63987_i, EC 1.17.4.-
   H2O + dADP + an oxidized NrdH glutaredoxin-like protein <=> ADP + a reduced NrdH glutaredoxin-like protein  (intracellular)

528. Itaconate:CoA ligase (GDP-forming) (MNXR55661_i), EC 6.2.1.4
   H(+) + CoA + itaconate(2-) + GTP <=> itaconyl-CoA(5-) + GDP(2-) + phosphate  (intracellular)
   Genes: MetaCyc_GJBB_888_MONOMER or MetaCyc_GJBB_889_MONOMER

529. MNXR61591_i, EC 2.4.1.83
   H(+) + a dolichyl phosphate + GDP-alpha-D-mannose <=> GDP(2-) + a dolichyl β-D-mannosyl phosphate  (intracellular)
   Genes: MetaCyc_GJBB_2207_MONOMER

530. MNXR61518_i, EC 2.4.1.109
   a dolichyl β-D-mannosyl phosphate + protein polypeptide chain <=> a dolichyl phosphate + an O-D-mannosyl-protein  (intracellular)
   Genes: MetaCyc_GJBB_687_MONOMER

531. MNXR62758_i, EC 2.7.7.63
   AMP + a [glycine-cleavage complex H protein] N6-lipoyl-L-lysine <=> an apo glycine-cleavage complex H protein + lipoyl-AMP(1-)  (intracellular)
   Genes: MetaCyc_GJBB_1122_MONOMER or MetaCyc_GJBB_1393_MONOMER

532. MNXR63595_i, EC 2.7.7.63
   AMP + a [lipoyl-carrier protein] N6-lipoyl-L-lysine <=> lipoyl-AMP(1-) + lipoylprotein  (intracellular)
   Genes: MetaCyc_GJBB_1122_MONOMER or MetaCyc_GJBB_1393_MONOMER

533. MNXR24137_i, EC 3.2.2.27
   uracil + an AP(apurinic or apyrimidinic) site created by glycosylic bond cleavage <=> a DNA with uracil  (intracellular)
   Genes: MetaCyc_GJBB_2923_MONOMER or MetaCyc_GJBB_3081_MONOMER